Glutamate metabolism in Gemella haemolysans ATCC 10379
Subsystem of AGORA 1.03 Gemella haemolysans ATCC 10379, a genome-scale metabolic model of Gemella haemolysans ATCC 10379. It holds 5 reactions and 7 genes.

- D-Glutamate <=> L-glutamate(1-) in the cytosol. glutamate racemase (EC 5.1.1.3), encoded by 546270.5.peg.1571.
- ATP + L-glutamate(1-) + Ammonium => ADP + L-glutamine + H+ + phosphate in the cytosol. Glutamine Synthetase (EC 6.3.1.2), encoded by 546270.5.peg.965.
- 2 L-glutamate(1-) + NADP+ <=> 2-Oxoglutarate + L-glutamine + H+ + NADPH in the cytosol. L-Glutamate:NADP+ oxidoreductase (transaminating), encoded by unknown gene and (g.2189.peg.955 or g.2189.peg.616).
- 2-Oxoglutarate + L-glutamine + H+ + NADPH => 2 L-glutamate(1-) + NADP+ in the cytosol. glutamate synthase (NADPH) (EC 1.4.1.13), encoded by 546270.5.peg.297 or 546270.5.peg.298.
- L-glutamate(1-) + H2O + NAD+ => 2-Oxoglutarate + H+ + NADH + Ammonium in the cytosol. glutamate dehydrogenase (NAD) (EC 1.4.1.2, 1.4.1.3, 1.4.1.4), encoded by 546270.5.peg.1132.